Carbon fixation in photosynthetic organisms in Mycobacterium tuberculosis CTRI-2
Subsystem of Path2Models BMID000000142585, a genome-scale metabolic model of Mycobacterium tuberculosis CTRI-2. It holds 19 reactions and 16 genes.
The model assigns no subsystems; reactions are grouped by the KEGG pathway of their KEGG reaction, so a group may be only a fragment of its pathway. Arrows are two-way because the pipeline did not curate directions.

1. D-fructose-1,6-bisphosphate D-glyceraldehyde-3-phosphate-lyase (glycerone-phosphate-forming), EC 4.1.2.13
   D-fructofuranose 1,6-bisphosphate(4-) ⇌ D-glyceraldehyde 3-phosphate + glycerone phosphate  (intracellular)
   Genes: MTCTRI2_0370
   KEGG R01068, R01070

2. D-glyceraldehyde-3-phosphate:NAD+ oxidoreductase (phosphorylating), EC 1.2.1.12, 1.2.1.13, 1.2.1.59
   H(+) + NADH(2-) + 3-phosphonato-D-glyceroyl phosphate(4-) ⇌ D-glyceraldehyde 3-phosphate + NAD(+) + phosphate  (intracellular)
   Genes: MTCTRI2_1473
   KEGG R01061

3. D-glyceraldehyde-3-phosphate aldose-ketose-isomerase, EC 5.3.1.1
   glycerone phosphate ⇌ D-glyceraldehyde 3-phosphate  (intracellular)
   Genes: MTCTRI2_1475
   KEGG R01015

4. Sedoheptulose-7-phosphate:D-glyceraldehyde-3-phosphate glycolaldehyde transferase, EC 2.2.1.1
   sedoheptulose 7-phosphate(2-) + D-glyceraldehyde 3-phosphate ⇌ D-xylulose 5-phosphate(2-) + D-ribose 5-phosphate  (intracellular)
   Genes: MTCTRI2_1486
   KEGG R01641

5. D-ribose-5-phosphate aldose-ketose-isomerase, EC 5.3.1.20, 5.3.1.6
   D-ribulose 5-phosphate(2-) ⇌ D-ribose 5-phosphate  (intracellular)
   Genes: MTCTRI2_2512
   KEGG R01056

6. D-Ribulose-5-phosphate 3-epimerase, EC 5.1.3.1
   D-xylulose 5-phosphate(2-) ⇌ D-ribulose 5-phosphate(2-)  (intracellular)
   Genes: MTCTRI2_1445
   KEGG R01529

7. D-Fructose 6-phosphate:D-glyceraldehyde-3-phosphate glycolaldehyde transferase, EC 2.2.1.1
   D-xylulose 5-phosphate(2-) + D-erythrose 4-phosphate(2-) ⇌ D-glyceraldehyde 3-phosphate + beta-D-fructofuranose 6-phosphate(2-)  (intracellular)
   Genes: MTCTRI2_1486
   KEGG R01067, R01830

8. D-glyceraldehyde-3-phosphate:NADP+ oxidoreductase (phosphorylating), EC 1.2.1.13, 1.2.1.59
   H(+) + 3-phosphonato-D-glyceroyl phosphate(4-) + NADPH ⇌ NADP(+) + D-glyceraldehyde 3-phosphate + phosphate  (intracellular)
   Genes: MTCTRI2_1473
   KEGG R01063

9. (S)-malate:NADP+ oxidoreductase, EC 1.1.1.299, 1.1.1.82
   H(+) + oxaloacetate + NADPH ⇌ NADP(+) + (S)-malate  (intracellular)
   Genes: MTCTRI2_1271
   KEGG R00343

10. (S)-malate:NAD+ oxidoreductase, EC 1.1.1.299, 1.1.1.37, 1.1.1.38
   H(+) + NADH(2-) + oxaloacetate ⇌ NAD(+) + (S)-malate  (intracellular)
   Genes: MTCTRI2_1271
   KEGG R00342

11. (S)-malate:NAD+ oxidoreductase (decarboxylating), EC 1.1.1.38, 1.1.1.39, 1.1.1.40, 4.1.1.3
   NAD(+) + (S)-malate ⇌ NADH(2-) + CO(2) + pyruvate  (intracellular)
   Genes: MTCTRI2_2374
   KEGG R00214

12. ATP:oxaloacetate carboxy-lyase (transphosphorylating;phosphoenolpyruvate-forming), EC 4.1.1.49
   CO(2) + ADP + phosphoenolpyruvate ⇌ ATP + oxaloacetate  (intracellular)
   Genes: MTCTRI2_0215
   KEGG R00341

13. phosphate:oxaloacetate carboxy-lyase (adding phosphate;phosphoenolpyruvate-forming), EC 4.1.1.31
   H(+) + oxaloacetate + phosphate ⇌ CO(2) + H2O + phosphoenolpyruvate  (intracellular)
   Genes: MTCTRI2_0215
   KEGG R00345

14. ATP:pyruvate,phosphate phosphotransferase, EC 2.7.9.1
   pyruvate + ATP + phosphate ⇌ H(+) + diphosphate(3-) + AMP + phosphoenolpyruvate  (intracellular)
   Genes: MTCTRI2_1158
   KEGG R00206

15. L-Aspartate:2-oxoglutarate aminotransferase, EC 2.6.1.1
   oxaloacetate + L-glutamate ⇌ 2-oxoglutarate + L-aspartate(1-)  (intracellular)
   Genes: MTCTRI2_0344
   KEGG R00355

16. L-Alanine:2-oxoglutarate aminotransferase, EC 2.6.1.2
   pyruvate + L-glutamate ⇌ 2-oxoglutarate + L-alanine zwitterion  (intracellular)
   Genes: MTCTRI2_0344 or MTCTRI2_2833
   KEGG R00258

17. D-Fructose-1,6-bisphosphate 1-phosphohydrolase, EC 3.1.3.11
   H2O + D-fructofuranose 1,6-bisphosphate(4-) ⇌ beta-D-fructofuranose 6-phosphate(2-) + phosphate  (intracellular)
   Genes: MTCTRI2_1129 or MTCTRI2_2067 or MTCTRI2_3072
   KEGG R00762, R04780

18. Sedoheptulose 1,7-bisphosphate D-glyceraldehyde-3-phosphate-lyase, EC 4.1.2.-, 4.1.2.13
   D-erythrose 4-phosphate(2-) + glycerone phosphate ⇌ sedoheptulose 1,7-bisphosphate(4-)  (intracellular)
   Genes: MTCTRI2_0370
   KEGG R01829

19. ATP:3-phospho-D-glycerate 1-phosphotransferase, EC 2.7.2.3
   3-phosphonato-D-glyceroyl phosphate(4-) + ADP ⇌ 3-phospho-D-glycerate + ATP  (intracellular)
   Genes: MTCTRI2_1474
   KEGG R01512

Genes: MTCTRI2_0370, MTCTRI2_1473, MTCTRI2_1475, MTCTRI2_1129, MTCTRI2_2067, MTCTRI2_3072, MTCTRI2_1474, MTCTRI2_1271, MTCTRI2_1486, MTCTRI2_2512, MTCTRI2_1445, MTCTRI2_0344, MTCTRI2_2833, MTCTRI2_1158, MTCTRI2_2374, MTCTRI2_0215